Zeatin biosynthesis in Zea mays (part 2 of 3)
Subsystem of v1 (niazchebuet/mazie_CH), a genome-scale metabolic model of Zea mays. It holds 33 reactions and 164 genes.
The model file names no subsystems; reactions are grouped by the subsystem or pathway that their identifiers have in BiGG, VMH, KEGG or MetaCyc, so a group may be only a fragment of its pathway.

reaction | equation | compartment | EC | gene rule | PMID
R02118[q]: UDPglucose zeatin O-beta-D-glucosyltransferase | UDP-Glucose + Zeatin -> UDP + O-Beta-D-Glucosylzeatin |  Mesophyll plastid | - | LOC100285032 or LOC103641506 or LOC100285032 or LOC100285839 or LOC100285032 or LOC103642134 or LOC100285032 or LOC103637891 or LOC100285032 or BZ1 or LOC100285032 or GRMZM2G475884 or LOC100285032 or LOC100193773 or LOC100285032 or LOC100274426 or LOC100285032 or LOC100272780 or LOC100285032 or LOC100274322 or LOC100285032 or LOC100286169 or LOC100285032 or GRMZM2G389878 or LOC100285032 or LOC103635745 or LOC100285032 or LOC100283088 or LOC100285032 or LOC103636673 or LOC100285032 or LOC100282183 or LOC100285032 or LOC100272862 or LOC100285032 or LOC103632152 or LOC100285032 or LOC100384470 or LOC100285032 or LOC103633813 or LOC100285032 or LOC100280143 or LOC100285032 or LOC100279600 or LOC100285032 or LOC103632693 or LOC100285032 or LOC100274282 or LOC100285032 or LOC100284183 or LOC100285032 or LOC100279371 or LOC100285032 or LOC103633055 or LOC100285032 or LOC103633203 or LOC100285032 or LOC103633204 or LOC100285032 or LOC100193798 or LOC100285032 or LOC100279546 or LOC100285032 or LOC103629923 or LOC100285032 or LOC100382065 or LOC100285032 or LOC103629963 or LOC100285032 or LOC103630075 or LOC100285032 or LOC103630127 or LOC100285032 or LOC100285511 or LOC100285032 or GRMZM2G043695 or LOC100285032 or AC206788.3_FGP015 or LOC100285032 or LOC100282905 or LOC100285032 or LOC100281691 or LOC100285032 or LOC103627978 or LOC100285032 or LOC103626199 or LOC100285032 or LOC100284943 or LOC100285032 or LOC103626938 or LOC100285032 or GRMZM2G148277 or LOC100285032 or LOC103627130 or LOC100285032 or LOC100273247 or LOC100285032 or LOC103627131 or LOC100285032 or AC200215.3_FGP002 or LOC100285032 or LOC103628612 or LOC100285032 or LOC103628616 or LOC100285032 or LOC103628614 or LOC100285032 or GRMZM2G161625 or LOC100285032 or LOC103628618 or LOC100285032 or GRMZM2G151332 or LOC100285032 or LOC100283727 or LOC100285032 or GRMZM2G476049 or LOC100285032 or LOC100383517 or LOC100285032 or LOC103628763 or LOC100285032 or LOC103627455 or LOC100285032 or GRMZM2G055124 or LOC100285032 or LOC100273555 or LOC100285032 or LOC100277344 or LOC100285032 or LOC100281070 or LOC100285032 or LOC100281121 or LOC100285032 or LOC100285624 or LOC100285032 or LOC100216716 or LOC100285032 or LOC100282827 or LOC100285032 or LOC103654242 or LOC100285032 or LOC103654243 or LOC100285032 or LOC103654243 or LOC100285032 or LOC100856925 or LOC100285032 or LOC100283006 or LOC100285032 or LOC103654463 or LOC100285032 or LOC100383065 or LOC100285032 or LOC100281891 or LOC100285032 or LOC100281303 or LOC100285032 or AC184831.3_FGP003 or LOC100285032 or LOC103649667 or LOC100285032 or LOC103649679 or LOC100285032 or LOC100281698 or LOC100285032 or LOC100281803 or LOC100285032 or LOC103649789 or LOC100285032 or LOC100279846 or LOC100285032 or LOC100284975 or LOC100285032 or LOC100281284 or LOC100285032 or GRMZM2G061289 or LOC100285032 or GRMZM2G061321 or LOC100285032 or LOC100281775 or LOC100285032 or LOC100382469 or LOC100285032 or LOC100381705 or LOC100285032 or GRMZM2G122072 or LOC100285032 or LOC100304381 or LOC100285032 or LOC103651335 or LOC100285032 or LOC107546776 or LOC100285032 or LOC103651659 or LOC100285032 or LOC103645845 or LOC100285032 or GRMZM2G044884 or LOC100285032 or LOC100192739 or LOC100285032 or LOC100273051 or LOC100285032 or LOC100281173 or LOC100285032 or LOC100281699 or LOC100285032 or LOC100501354 or LOC100285032 or LOC103646676 or LOC100285032 or LOC100382222 or LOC100285032 or LOC103646792 or LOC100285032 or LOC103647206 or LOC100285032 or LOC100194073 or LOC100285032 or GRMZM2G047910 or LOC100285032 or LOC100383745 or LOC100285032 or LOC103647391 or LOC100285032 or LOC103649130 or LOC100285032 or LOC103647591 or LOC100285032 or LOC103647592 or LOC100285032 or LOC100282611 or LOC100285032 or LOC100192877 or LOC100285032 or LOC103647700 or LOC100285032 or LOC100217238 or LOC100285032 or LOC100191964 or LOC100285032 or LOC100191617 or LOC100285032 or LOC100283506 or LOC100285032 or GRMZM2G039129 or LOC100285032 or LOC100382823 or LOC100285032 or LOC100277520 or LOC100285032 or AC199541.4_FGP007 or LOC100285032 or bx9 or LOC100285032 or LOC100280958 or LOC100285032 or LOC100382444 or LOC100285032 or LOC100383459 or LOC100285032 or LOC542250 or LOC100285032 or LOC100382376 or LOC100285032 or LOC100383681 or LOC100285032 or LOC100274523 or LOC100285032 or LOC100384802 or LOC103641506 or LOC100285839 or LOC103641506 or LOC103642134 or LOC103641506 or LOC103637891 or LOC103641506 or BZ1 or LOC103641506 or GRMZM2G475884 or LOC103641506 or LOC100193773 or LOC103641506 or LOC100274426 or LOC103641506 or LOC100272780 or LOC103641506 or LOC100274322 or LOC103641506 or LOC100286169 or LOC103641506 or GRMZM2G389878 or LOC103641506 or LOC103635745 or LOC103641506 or LOC100283088 or LOC103641506 or LOC103636673 or LOC103641506 or LOC100282183 or LOC103641506 or LOC100272862 or LOC103641506 or LOC103632152 or LOC103641506 or LOC100384470 or LOC103641506 or LOC103633813 or LOC103641506 or LOC100280143 or LOC103641506 or LOC100279600 or LOC103641506 or LOC103632693 or LOC103641506 or LOC100274282 or LOC103641506 or LOC100284183 or LOC103641506 or LOC100279371 or LOC103641506 or LOC103633055 or LOC103641506 or LOC103633203 or LOC103641506 or LOC103633204 or LOC103641506 or LOC100193798 or LOC103641506 or LOC100279546 or LOC103641506 or LOC103629923 or LOC103641506 or LOC100382065 or LOC103641506 or LOC103629963 or LOC103641506 or LOC103630075 or LOC103641506 or LOC103630127 or LOC103641506 or LOC100285511 or LOC103641506 or GRMZM2G043695 or LOC103641506 or AC206788.3_FGP015 or LOC103641506 or LOC100282905 or LOC103641506 or LOC100281691 or LOC103641506 or LOC103627978 or LOC103641506 or LOC103626199 or LOC103641506 or LOC100284943 or LOC103641506 or LOC103626938 or LOC103641506 or GRMZM2G148277 or LOC103641506 or LOC103627130 or LOC103641506 or LOC100273247 or LOC103641506 or LOC103627131 or LOC103641506 or AC200215.3_FGP002 or LOC103641506 or LOC103628612 or LOC103641506 or LOC103628616 or LOC103641506 or LOC103628614 or LOC103641506 or GRMZM2G161625 or LOC103641506 or LOC103628618 or LOC103641506 or GRMZM2G151332 or LOC103641506 or LOC100283727 or LOC103641506 or GRMZM2G476049 or LOC103641506 or LOC100383517 or LOC103641506 or LOC103628763 or LOC103641506 or LOC103627455 or LOC103641506 or GRMZM2G055124 or LOC103641506 or LOC100273555 or LOC103641506 or LOC100277344 or LOC103641506 or LOC100281070 or LOC103641506 or LOC100281121 or LOC103641506 or LOC100285624 or LOC103641506 or LOC100216716 or LOC103641506 or LOC100282827 or LOC103641506 or LOC103654242 or LOC103641506 or LOC103654243 or LOC103641506 or LOC103654243 or LOC103641506 or LOC100856925 or LOC103641506 or LOC100283006 or LOC103641506 or LOC103654463 or LOC103641506 or LOC100383065 or LOC103641506 or LOC100281891 or LOC103641506 or LOC100281303 or LOC103641506 or AC184831.3_FGP003 or LOC103641506 or LOC103649667 or LOC103641506 or LOC103649679 or LOC103641506 or LOC100281698 or LOC103641506 or LOC100281803 or LOC103641506 or LOC103649789 or LOC103641506 or LOC100279846 or LOC103641506 or LOC100284975 or LOC103641506 or LOC100281284 or LOC103641506 or GRMZM2G061289 or LOC103641506 or GRMZM2G061321 or LOC103641506 or LOC100281775 or LOC103641506 or LOC100382469 or LOC103641506 or LOC100381705 or LOC103641506 or GRMZM2G122072 or LOC103641506 or LOC100304381 or LOC103641506 or LOC103651335 or LOC103641506 or LOC107546776 or LOC103641506 or LOC103651659 or LOC103641506 or LOC103645845 or LOC103641506 or GRMZM2G044884 or LOC103641506 or LOC100192739 or LOC103641506 or LOC100273051 or LOC103641506 or LOC100281173 or LOC103641506 or LOC100281699 or LOC103641506 or LOC100501354 or LOC103641506 or LOC103646676 or LOC103641506 or LOC100382222 or LOC103641506 or LOC103646792 or LOC103641506 or LOC103647206 or LOC103641506 or LOC100194073 or LOC103641506 or GRMZM2G047910 or LOC103641506 or LOC100383745 or LOC103641506 or LOC103647391 or LOC103641506 or LOC103649130 or LOC103641506 or LOC103647591 or LOC103641506 or LOC103647592 or LOC103641506 or LOC100282611 or LOC103641506 or LOC100192877 or LOC103641506 or LOC103647700 or LOC103641506 or LOC100217238 or LOC103641506 or LOC100191964 or LOC103641506 or LOC100191617 or LOC103641506 or LOC100283506 or LOC103641506 or GRMZM2G039129 or LOC103641506 or LOC100382823 or LOC103641506 or LOC100277520 or LOC103641506 or AC199541.4_FGP007 or LOC103641506 or bx9 or LOC103641506 or LOC100280958 or LOC103641506 or LOC100382444 or LOC103641506 or LOC100383459 or LOC103641506 or LOC542250 or LOC103641506 or LOC100382376 or LOC103641506 or LOC100383681 or LOC103641506 or LOC100274523 or LOC103641506 or LOC100384802 or LOC100285839 or LOC103642134 or LOC100285839 or LOC103637891 or LOC100285839 or BZ1 or LOC100285839 or GRMZM2G475884 or LOC100285839 or LOC100193773 or LOC100285839 or LOC100274426 or LOC100285839 or LOC100272780 or LOC100285839 or LOC100274322 or LOC100285839 or LOC100286169 or LOC100285839 or GRMZM2G389878 or LOC100285839 or LOC103635745 or LOC100285839 or LOC100283088 or LOC100285839 or LOC103636673 or LOC100285839 or LOC100282183 or LOC100285839 or LOC100272862 or LOC100285839 or LOC103632152 or LOC100285839 or LOC100384470 or LOC100285839 or LOC103633813 or LOC100285839 or LOC100280143 or LOC100285839 or LOC100279600 or LOC100285839 or LOC103632693 or LOC100285839 or LOC100274282 or LOC100285839 or LOC100284183 or LOC100285839 or LOC100279371 or LOC100285839 or LOC103633055 or LOC100285839 or LOC103633203 or LOC100285839 or LOC103633204 or LOC100285839 or LOC100193798 or LOC100285839 or LOC100279546 or LOC100285839 or LOC103629923 or LOC100285839 or LOC100382065 or LOC100285839 or LOC103629963 or LOC100285839 or LOC103630075 or LOC100285839 or LOC103630127 or LOC100285839 or LOC100285511 or LOC100285839 or GRMZM2G043695 or LOC100285839 or AC206788.3_FGP015 or LOC100285839 or LOC100282905 or LOC100285839 or LOC100281691 or LOC100285839 or LOC103627978 or LOC100285839 or LOC103626199 or LOC100285839 or LOC100284943 or LOC100285839 or LOC103626938 or LOC100285839 or GRMZM2G148277 or LOC100285839 or LOC103627130 or LOC100285839 or LOC100273247 or LOC100285839 or LOC103627131 or LOC100285839 or AC200215.3_FGP002 or LOC100285839 or LOC103628612 or LOC100285839 or LOC103628616 or LOC100285839 or LOC103628614 or LOC100285839 or GRMZM2G161625 or LOC100285839 or LOC103628618 or LOC100285839 or GRMZM2G151332 or LOC100285839 or LOC100283727 or LOC100285839 or GRMZM2G476049 or LOC100285839 or LOC100383517 or LOC100285839 or LOC103628763 or LOC100285839 or LOC103627455 or LOC100285839 or GRMZM2G055124 or LOC100285839 or LOC100273555 or LOC100285839 or LOC100277344 or LOC100285839 or LOC100281070 or LOC100285839 or LOC100281121 or LOC100285839 or LOC100285624 or LOC100285839 or LOC100216716 or LOC100285839 or LOC100282827 or LOC100285839 or LOC103654242 or LOC100285839 or LOC103654243 or LOC100285839 or LOC103654243 or LOC100285839 or LOC100856925 or LOC100285839 or LOC100283006 or LOC100285839 or LOC103654463 or LOC100285839 or LOC100383065 or LOC100285839 or LOC100281891 or LOC100285839 or LOC100281303 or LOC100285839 or AC184831.3_FGP003 or LOC100285839 or LOC103649667 or LOC100285839 or LOC103649679 or LOC100285839 or LOC100281698 or LOC100285839 or LOC100281803 or LOC100285839 or LOC103649789 or LOC100285839 or LOC100279846 or LOC100285839 or LOC100284975 or LOC100285839 or LOC100281284 or LOC100285839 or GRMZM2G061289 or LOC100285839 or GRMZM2G061321 or LOC100285839 or LOC100281775 or LOC100285839 or LOC100382469 or LOC100285839 or LOC100381705 or LOC100285839 or GRMZM2G122072 or LOC100285839 or LOC100304381 or LOC100285839 or LOC103651335 or LOC100285839 or LOC107546776 or LOC100285839 or LOC103651659 or LOC100285839 or LOC103645845 or LOC100285839 or GRMZM2G044884 or LOC100285839 or LOC100192739 or LOC100285839 or LOC100273051 or LOC100285839 or LOC100281173 or LOC100285839 or LOC100281699 or LOC100285839 or LOC100501354 or LOC100285839 or LOC103646676 or LOC100285839 or LOC100382222 or LOC100285839 or LOC103646792 or LOC100285839 or LOC103647206 or LOC100285839 or LOC100194073 or LOC100285839 or GRMZM2G047910 or LOC100285839 or LOC100383745 or LOC100285839 or LOC103647391 or LOC100285839 or LOC103649130 or LOC100285839 or LOC103647591 or LOC100285839 or LOC103647592 or LOC100285839 or LOC100282611 or LOC100285839 or LOC100192877 or LOC100285839 or LOC103647700 or LOC100285839 or LOC100217238 or LOC100285839 or LOC100191964 or LOC100285839 or LOC100191617 or LOC100285839 or LOC100283506 or LOC100285839 or GRMZM2G039129 or LOC100285839 or LOC100382823 or LOC100285839 or LOC100277520 or LOC100285839 or AC199541.4_FGP007 or LOC100285839 or bx9 or LOC100285839 or LOC100280958 or LOC100285839 or LOC100382444 or LOC100285839 or LOC100383459 or LOC100285839 or LOC542250 or LOC100285839 or LOC100382376 or LOC100285839 or LOC100383681 or LOC100285839 or LOC100274523 or LOC100285839 or LOC100384802 or LOC103642134 or LOC103637891 or LOC103642134 or BZ1 or LOC103642134 or GRMZM2G475884 or LOC103642134 or LOC100193773 or LOC103642134 or LOC100274426 or LOC103642134 or LOC100272780 or LOC103642134 or LOC100274322 or LOC103642134 or LOC100286169 or LOC103642134 or GRMZM2G389878 or LOC103642134 or LOC103635745 or LOC103642134 or LOC100283088 or LOC103642134 or LOC103636673 or LOC103642134 or LOC100282183 or LOC103642134 or LOC100272862 or LOC103642134 or LOC103632152 or LOC103642134 or LOC100384470 or LOC103642134 or LOC103633813 or LOC103642134 or LOC100280143 or LOC103642134 or LOC100279600 or LOC103642134 or LOC103632693 or LOC103642134 or LOC100274282 or LOC103642134 or LOC100284183 or LOC103642134 or LOC100279371 or LOC103642134 or LOC103633055 or LOC103642134 or LOC103633203 or LOC103642134 or LOC103633204 or LOC103642134 or LOC100193798 or LOC103642134 or LOC100279546 or LOC103642134 or LOC103629923 or LOC103642134 or LOC100382065 or LOC103642134 or LOC103629963 or LOC103642134 or LOC103630075 or LOC103642134 or LOC103630127 or LOC103642134 or LOC100285511 or LOC103642134 or GRMZM2G043695 or LOC103642134 or AC206788.3_FGP015 or LOC103642134 or LOC100282905 or LOC103642134 or LOC100281691 or LOC103642134 or LOC103627978 or LOC103642134 or LOC103626199 or LOC103642134 or LOC100284943 or LOC103642134 or LOC103626938 or LOC103642134 or GRMZM2G148277 or LOC103642134 or LOC103627130 or LOC103642134 or LOC100273247 or LOC103642134 or LOC103627131 or LOC103642134 or AC200215.3_FGP002 or LOC103642134 or LOC103628612 or LOC103642134 or LOC103628616 or LOC103642134 or LOC103628614 or LOC103642134 or GRMZM2G161625 or LOC103642134 or LOC103628618 or LOC103642134 or GRMZM2G151332 or LOC103642134 or LOC100283727 or LOC103642134 or GRMZM2G476049 or LOC103642134 or LOC100383517 or LOC103642134 or LOC103628763 or LOC103642134 or LOC103627455 or LOC103642134 or GRMZM2G055124 or LOC103642134 or LOC100273555 or LOC103642134 or LOC100277344 or LOC103642134 or LOC100281070 or LOC103642134 or LOC100281121 or LOC103642134 or LOC100285624 or LOC103642134 or LOC100216716 or LOC103642134 or LOC100282827 or LOC103642134 or LOC103654242 or LOC103642134 or LOC103654243 or LOC103642134 or LOC103654243 or LOC103642134 or LOC100856925 or LOC103642134 or LOC100283006 or LOC103642134 or LOC103654463 or LOC103642134 or LOC100383065 or LOC103642134 or LOC100281891 or LOC103642134 or LOC100281303 or LOC103642134 or AC184831.3_FGP003 or LOC103642134 or LOC103649667 or LOC103642134 or LOC103649679 or LOC103642134 or LOC100281698 or LOC103642134 or LOC100281803 or LOC103642134 or LOC103649789 or LOC103642134 or LOC100279846 or LOC103642134 or LOC100284975 or LOC103642134 or LOC100281284 or LOC103642134 or GRMZM2G061289 or LOC103642134 or GRMZM2G061321 or LOC103642134 or LOC100281775 or LOC103642134 or LOC100382469 or LOC103642134 or LOC100381705 or LOC103642134 or GRMZM2G122072 or LOC103642134 or LOC100304381 or LOC103642134 or LOC103651335 or LOC103642134 or LOC107546776 or LOC103642134 or LOC103651659 or LOC103642134 or LOC103645845 or LOC103642134 or GRMZM2G044884 or LOC103642134 or LOC100192739 or LOC103642134 or LOC100273051 or LOC103642134 or LOC100281173 or LOC103642134 or LOC100281699 or LOC103642134 or LOC100501354 or LOC103642134 or LOC103646676 or LOC103642134 or LOC100382222 or LOC103642134 or LOC103646792 or LOC103642134 or LOC103647206 or LOC103642134 or LOC100194073 or LOC103642134 or GRMZM2G047910 or LOC103642134 or LOC100383745 or LOC103642134 or LOC103647391 or LOC103642134 or LOC103649130 or LOC103642134 or LOC103647591 or LOC103642134 or LOC103647592 or LOC103642134 or LOC100282611 or LOC103642134 or LOC100192877 or LOC103642134 or LOC103647700 or LOC103642134 or LOC100217238 or LOC103642134 or LOC100191964 or LOC103642134 or LOC100191617 or LOC103642134 or LOC100283506 or LOC103642134 or GRMZM2G039129 or LOC103642134 or LOC100382823 or LOC103642134 or LOC100277520 or LOC103642134 or AC199541.4_FGP007 or LOC103642134 or bx9 or LOC103642134 or LOC100280958 or LOC103642134 or LOC100382444 or LOC103642134 or LOC100383459 or LOC103642134 or LOC542250 or LOC103642134 or LOC100382376 or LOC103642134 or LOC100383681 or LOC103642134 or LOC100274523 or LOC103642134 or LOC100384802 or LOC103637891 or BZ1 or LOC103637891 or GRMZM2G475884 or LOC103637891 or LOC100193773 or LOC103637891 or LOC100274426 or LOC103637891 or LOC100272780 or LOC103637891 or LOC100274322 or LOC103637891 or LOC100286169 or LOC103637891 or GRMZM2G389878 or LOC103637891 or LOC103635745 or LOC103637891 or LOC100283088 or LOC103637891 or LOC103636673 or LOC103637891 or LOC100282183 or LOC103637891 or LOC100272862 or LOC103637891 or LOC103632152 or LOC103637891 or LOC100384470 or LOC103637891 or LOC103633813 or LOC103637891 or LOC100280143 or LOC103637891 or LOC100279600 or LOC103637891 or LOC103632693 or LOC103637891 or LOC100274282 or LOC103637891 or LOC100284183 or LOC103637891 or LOC100279371 or LOC103637891 or LOC103633055 or LOC103637891 or LOC103633203 or LOC103637891 or LOC103633204 or LOC103637891 or LOC100193798 or LOC103637891 or LOC100279546 or LOC103637891 or LOC103629923 or LOC103637891 or LOC100382065 or LOC103637891 or LOC103629963 or LOC103637891 or LOC103630075 or LOC103637891 or LOC103630127 or LOC103637891 or LOC100285511 or LOC103637891 or GRMZM2G043695 or LOC103637891 or AC206788.3_FGP015 or LOC103637891 or LOC100282905 or LOC103637891 or LOC100281691 or LOC103637891 or LOC103627978 or LOC103637891 or LOC103626199 or LOC103637891 or LOC100284943 or LOC103637891 or LOC103626938 or LOC103637891 or GRMZM2G148277 or LOC103637891 or LOC103627130 or LOC103637891 or LOC100273247 or LOC103637891 or LOC103627131 or LOC103637891 or AC200215.3_FGP002 or LOC103637891 or LOC103628612 or LOC103637891 or LOC103628616 or LOC103637891 or LOC103628614 or LOC103637891 or GRMZM2G161625 or LOC103637891 or LOC103628618 or LOC103637891 or GRMZM2G151332 or LOC103637891 or LOC100283727 or LOC103637891 or GRMZM2G476049 or LOC103637891 or LOC100383517 or LOC103637891 or LOC103628763 or LOC103637891 or LOC103627455 or LOC103637891 or GRMZM2G055124 or LOC103637891 or LOC100273555 or LOC103637891 or LOC100277344 or LOC103637891 or LOC100281070 or LOC103637891 or LOC100281121 or LOC103637891 or LOC100285624 or LOC103637891 or LOC100216716 or LOC103637891 or LOC100282827 or LOC103637891 or LOC103654242 or LOC103637891 or LOC103654243 or LOC103637891 or LOC103654243 or LOC103637891 or LOC100856925 or LOC103637891 or LOC100283006 or LOC103637891 or LOC103654463 or LOC103637891 or LOC100383065 or LOC103637891 or LOC100281891 or LOC103637891 or LOC100281303 or LOC103637891 or AC184831.3_FGP003 or LOC103637891 or LOC103649667 or LOC103637891 or LOC103649679 or LOC103637891 or LOC100281698 or LOC103637891 or LOC100281803 or LOC103637891 or LOC103649789 or LOC103637891 or LOC100279846 or LOC103637891 or LOC100284975 or LOC103637891 or LOC100281284 or LOC103637891 or GRMZM2G061289 or LOC103637891 or GRMZM2G061321 or LOC103637891 or LOC100281775 or LOC103637891 or LOC100382469 or LOC103637891 or LOC100381705 or LOC103637891 or GRMZM2G122072 or LOC103637891 or LOC100304381 or LOC103637891 or LOC103651335 or LOC103637891 or LOC107546776 or LOC103637891 or LOC103651659 or LOC103637891 or LOC103645845 or LOC103637891 or GRMZM2G044884 or LOC103637891 or LOC100192739 or LOC103637891 or LOC100273051 or LOC103637891 or LOC100281173 or LOC103637891 or LOC100281699 or LOC103637891 or LOC100501354 or LOC103637891 or LOC103646676 or LOC103637891 or LOC100382222 or LOC103637891 or LOC103646792 or LOC103637891 or LOC103647206 or LOC103637891 or LOC100194073 or LOC103637891 or GRMZM2G047910 or LOC103637891 or LOC100383745 or LOC103637891 or LOC103647391 or LOC103637891 or LOC103649130 or LOC103637891 or LOC103647591 or LOC103637891 or LOC103647592 or LOC103637891 or LOC100282611 or LOC103637891 or LOC100192877 or LOC103637891 or LOC103647700 or LOC103637891 or LOC100217238 or LOC103637891 or LOC100191964 or LOC103637891 or LOC100191617 or LOC103637891 or LOC100283506 or LOC103637891 or GRMZM2G039129 or LOC103637891 or LOC100382823 or LOC103637891 or LOC100277520 or LOC103637891 or AC199541.4_FGP007 or LOC103637891 or bx9 or LOC103637891 or LOC100280958 or LOC103637891 or LOC100382444 or LOC103637891 or LOC100383459 or LOC103637891 or LOC542250 or LOC103637891 or LOC100382376 or LOC103637891 or LOC100383681 or LOC103637891 or LOC100274523 or LOC103637891 or LOC100384802 or BZ1 or GRMZM2G475884 or BZ1 or LOC100193773 or BZ1 or LOC100274426 or BZ1 or LOC100272780 or BZ1 or LOC100274322 or BZ1 or LOC100286169 or BZ1 or GRMZM2G389878 or BZ1 or LOC103635745 or BZ1 or LOC100283088 or BZ1 or LOC103636673 or BZ1 or LOC100282183 or BZ1 or LOC100272862 or BZ1 or LOC103632152 or BZ1 or LOC100384470 or BZ1 or LOC103633813 or BZ1 or LOC100280143 or BZ1 or LOC100279600 or BZ1 or LOC103632693 or BZ1 or LOC100274282 or BZ1 or LOC100284183 or BZ1 or LOC100279371 or BZ1 or LOC103633055 or BZ1 or LOC103633203 or BZ1 or LOC103633204 or BZ1 or LOC100193798 or BZ1 or LOC100279546 or BZ1 or LOC103629923 or BZ1 or LOC100382065 or BZ1 or LOC103629963 or BZ1 or LOC103630075 or BZ1 or LOC103630127 or BZ1 or LOC100285511 or BZ1 or GRMZM2G043695 or BZ1 or AC206788.3_FGP015 or BZ1 or LOC100282905 or BZ1 or LOC100281691 or BZ1 or LOC103627978 or BZ1 or LOC103626199 or BZ1 or LOC100284943 or BZ1 or LOC103626938 or BZ1 or GRMZM2G148277 or BZ1 or LOC103627130 or BZ1 or LOC100273247 or BZ1 or LOC103627131 or BZ1 or AC200215.3_FGP002 or BZ1 or LOC103628612 or BZ1 or LOC103628616 or BZ1 or LOC103628614 or BZ1 or GRMZM2G161625 or BZ1 or LOC103628618 or BZ1 or GRMZM2G151332 or BZ1 or LOC100283727 or BZ1 or GRMZM2G476049 or BZ1 or LOC100383517 or BZ1 or LOC103628763 or BZ1 or LOC103627455 or BZ1 or GRMZM2G055124 or BZ1 or LOC100273555 or BZ1 or LOC100277344 or BZ1 or LOC100281070 or BZ1 or LOC100281121 or BZ1 or LOC100285624 or BZ1 or LOC100216716 or BZ1 or LOC100282827 or BZ1 or LOC103654242 or BZ1 or LOC103654243 or BZ1 or LOC103654243 or BZ1 or LOC100856925 or BZ1 or LOC100283006 or BZ1 or LOC103654463 or BZ1 or LOC100383065 or BZ1 or LOC100281891 or BZ1 or LOC100281303 or BZ1 or AC184831.3_FGP003 or BZ1 or LOC103649667 or BZ1 or LOC103649679 or BZ1 or LOC100281698 or BZ1 or LOC100281803 or BZ1 or LOC103649789 or BZ1 or LOC100279846 or BZ1 or LOC100284975 or BZ1 or LOC100281284 or BZ1 or GRMZM2G061289 or BZ1 or GRMZM2G061321 or BZ1 or LOC100281775 or BZ1 or LOC100382469 or BZ1 or LOC100381705 or BZ1 or GRMZM2G122072 or BZ1 or LOC100304381 or BZ1 or LOC103651335 or BZ1 or LOC107546776 or BZ1 or LOC103651659 or BZ1 or LOC103645845 or BZ1 or GRMZM2G044884 or BZ1 or LOC100192739 or BZ1 or LOC100273051 or BZ1 or LOC100281173 or BZ1 or LOC100281699 or BZ1 or LOC100501354 or BZ1 or LOC103646676 or BZ1 or LOC100382222 or BZ1 or LOC103646792 or BZ1 or LOC103647206 or BZ1 or LOC100194073 or BZ1 or GRMZM2G047910 or BZ1 or LOC100383745 or BZ1 or LOC103647391 or BZ1 or LOC103649130 or BZ1 or LOC103647591 or BZ1 or LOC103647592 or BZ1 or LOC100282611 or BZ1 or LOC100192877 or BZ1 or LOC103647700 or BZ1 or LOC100217238 or BZ1 or LOC100191964 or BZ1 or LOC100191617 or BZ1 or LOC100283506 or BZ1 or GRMZM2G039129 or BZ1 or LOC100382823 or BZ1 or LOC100277520 or BZ1 or AC199541.4_FGP007 or BZ1 or bx9 or BZ1 or LOC100280958 or BZ1 or LOC100382444 or BZ1 or LOC100383459 or BZ1 or LOC542250 or BZ1 or LOC100382376 or BZ1 or LOC100383681 or BZ1 or LOC100274523 or BZ1 or LOC100384802 or GRMZM2G475884 or LOC100193773 or GRMZM2G475884 or LOC100274426 or GRMZM2G475884 or LOC100272780 or GRMZM2G475884 or LOC100274322 or GRMZM2G475884 or LOC100286169 or GRMZM2G475884 or GRMZM2G389878 or GRMZM2G475884 or LOC103635745 or GRMZM2G475884 or LOC100283088 or GRMZM2G475884 or LOC103636673 or GRMZM2G475884 or LOC100282183 or GRMZM2G475884 or LOC100272862 or GRMZM2G475884 or LOC103632152 or GRMZM2G475884 or LOC100384470 or GRMZM2G475884 or LOC103633813 or GRMZM2G475884 or LOC100280143 or GRMZM2G475884 or LOC100279600 or GRMZM2G475884 or LOC103632693 or GRMZM2G475884 or LOC100274282 or GRMZM2G475884 or LOC100284183 or GRMZM2G475884 or LOC100279371 or GRMZM2G475884 or LOC103633055 or GRMZM2G475884 or LOC103633203 or GRMZM2G475884 or LOC103633204 or GRMZM2G475884 or LOC100193798 or GRMZM2G475884 or LOC100279546 or GRMZM2G475884 or LOC103629923 or GRMZM2G475884 or LOC100382065 or GRMZM2G475884 or LOC103629963 or GRMZM2G475884 or LOC103630075 or GRMZM2G475884 or LOC103630127 or GRMZM2G475884 or LOC100285511 or GRMZM2G475884 or GRMZM2G043695 or GRMZM2G475884 or AC206788.3_FGP015 or GRMZM2G475884 or LOC100282905 or GRMZM2G475884 or LOC100281691 or GRMZM2G475884 or LOC103627978 or GRMZM2G475884 or LOC103626199 or GRMZM2G475884 or LOC100284943 or GRMZM2G475884 or LOC103626938 or GRMZM2G475884 or GRMZM2G148277 or GRMZM2G475884 or LOC103627130 or GRMZM2G475884 or LOC100273247 or GRMZM2G475884 or LOC103627131 or GRMZM2G475884 or AC200215.3_FGP002 or GRMZM2G475884 or LOC103628612 or GRMZM2G475884 or LOC103628616 or GRMZM2G475884 or LOC103628614 or GRMZM2G475884 or GRMZM2G161625 or GRMZM2G475884 or LOC103628618 or GRMZM2G475884 or GRMZM2G151332 or GRMZM2G475884 or LOC100283727 or GRMZM2G475884 or GRMZM2G476049 or GRMZM2G475884 or LOC100383517 or GRMZM2G475884 or LOC103628763 or GRMZM2G475884 or LOC103627455 or GRMZM2G475884 or GRMZM2G055124 or GRMZM2G475884 or LOC100273555 or GRMZM2G475884 or LOC100277344 or GRMZM2G475884 or LOC100281070 or GRMZM2G475884 or LOC100281121 or GRMZM2G475884 or LOC100285624 or GRMZM2G475884 or LOC100216716 or GRMZM2G475884 or LOC100282827 or GRMZM2G475884 or LOC103654242 or GRMZM2G475884 or LOC103654243 or GRMZM2G475884 or LOC103654243 or GRMZM2G475884 or LOC100856925 or GRMZM2G475884 or LOC100283006 or GRMZM2G475884 or LOC103654463 or GRMZM2G475884 or LOC100383065 or GRMZM2G475884 or LOC100281891 or GRMZM2G475884 or LOC100281303 or GRMZM2G475884 or AC184831.3_FGP003 or GRMZM2G475884 or LOC103649667 or GRMZM2G475884 or LOC103649679 or GRMZM2G475884 or LOC100281698 or GRMZM2G475884 or LOC100281803 or GRMZM2G475884 or LOC103649789 or GRMZM2G475884 or LOC100279846 or GRMZM2G475884 or LOC100284975 or GRMZM2G475884 or LOC100281284 or GRMZM2G475884 or GRMZM2G061289 or GRMZM2G475884 or GRMZM2G061321 or GRMZM2G475884 or LOC100281775 or GRMZM2G475884 or LOC100382469 or GRMZM2G475884 or LOC100381705 or GRMZM2G475884 or GRMZM2G122072 or GRMZM2G475884 or LOC100304381 or GRMZM2G475884 or LOC103651335 or GRMZM2G475884 or LOC107546776 or GRMZM2G475884 or LOC103651659 or GRMZM2G475884 or LOC103645845 or GRMZM2G475884 or GRMZM2G044884 or GRMZM2G475884 or LOC100192739 or GRMZM2G475884 or LOC100273051 or GRMZM2G475884 or LOC100281173 or GRMZM2G475884 or LOC100281699 or GRMZM2G475884 or LOC100501354 or GRMZM2G475884 or LOC103646676 or GRMZM2G475884 or LOC100382222 or GRMZM2G475884 or LOC103646792 or GRMZM2G475884 or LOC103647206 or GRMZM2G475884 or LOC100194073 or GRMZM2G475884 or GRMZM2G047910 or GRMZM2G475884 or LOC100383745 or GRMZM2G475884 or LOC103647391 or GRMZM2G475884 or LOC103649130 or GRMZM2G475884 or LOC103647591 or GRMZM2G475884 or LOC103647592 or GRMZM2G475884 or LOC100282611 or GRMZM2G475884 or LOC100192877 or GRMZM2G475884 or LOC103647700 or GRMZM2G475884 or LOC100217238 or GRMZM2G475884 or LOC100191964 or GRMZM2G475884 or LOC100191617 or GRMZM2G475884 or LOC100283506 or GRMZM2G475884 or GRMZM2G039129 or GRMZM2G475884 or LOC100382823 or GRMZM2G475884 or LOC100277520 or GRMZM2G475884 or AC199541.4_FGP007 or GRMZM2G475884 or bx9 or GRMZM2G475884 or LOC100280958 or GRMZM2G475884 or LOC100382444 or GRMZM2G475884 or LOC100383459 or GRMZM2G475884 or LOC542250 or GRMZM2G475884 or LOC100382376 or GRMZM2G475884 or LOC100383681 or GRMZM2G475884 or LOC100274523 or GRMZM2G475884 or LOC100384802 or LOC100193773 or LOC100274426 or LOC100193773 or LOC100272780 or LOC100193773 or LOC100274322 or LOC100193773 or LOC100286169 or LOC100193773 or GRMZM2G389878 or LOC100193773 or LOC103635745 or LOC100193773 or LOC100283088 or LOC100193773 or LOC103636673 or LOC100193773 or LOC100282183 or LOC100193773 or LOC100272862 or LOC100193773 or LOC103632152 or LOC100193773 or LOC100384470 or LOC100193773 or LOC103633813 or LOC100193773 or LOC100280143 or LOC100193773 or LOC100279600 or LOC100193773 or LOC103632693 or LOC100193773 or LOC100274282 or LOC100193773 or LOC100284183 or LOC100193773 or LOC100279371 or LOC100193773 or LOC103633055 or LOC100193773 or LOC103633203 or LOC100193773 or LOC103633204 | -
R04038[d]: 2-Isopentenyl-diphosphate AMP delta2-isopentenyltransferase | AMP + Dimethylallyl Diphosphate -> Diphosphate + N6-(Delta2-Isopentenyl)-Adenosine 5'-Monophosphate |  Mesophyll cytosol | - | LOC103636191 or IPT4 or LOC103636191 or LOC103630695 or LOC103636191 or AC210013.4_FGP005 or LOC103636191 or LOC103651988 or LOC103636191 or LOC103651327 or LOC103636191 or LOC103646537 or LOC103636191 or LOC103649047 or LOC103636191 or LOC103644233 or IPT4 or LOC103630695 or IPT4 or AC210013.4_FGP005 or IPT4 or LOC103651988 or IPT4 or LOC103651327 or IPT4 or LOC103646537 or IPT4 or LOC103649047 or IPT4 or LOC103644233 or LOC103630695 or AC210013.4_FGP005 or LOC103630695 or LOC103651988 or LOC103630695 or LOC103651327 or LOC103630695 or LOC103646537 or LOC103630695 or LOC103649047 or LOC103630695 or LOC103644233 or AC210013.4_FGP005 or LOC103651988 or AC210013.4_FGP005 or LOC103651327 or AC210013.4_FGP005 or LOC103646537 or AC210013.4_FGP005 or LOC103649047 or AC210013.4_FGP005 or LOC103644233 or LOC103651988 or LOC103651327 or LOC103651988 or LOC103646537 or LOC103651988 or LOC103649047 or LOC103651988 or LOC103644233 or LOC103651327 or LOC103646537 or LOC103651327 or LOC103649047 or LOC103651327 or LOC103644233 or LOC103646537 or LOC103649047 or LOC103646537 or LOC103644233 or LOC103649047 or LOC103644233 | -
R08062[d]: rxn07851 | H2O + Isopentenyladenosine-5'-Diphosphate <-> Orthophosphate + N6-(Delta2-Isopentenyl)-Adenosine 5'-Monophosphate |  Mesophyll cytosol | - | - | -